AGORA2 Klebsiella pneumoniae NTUH K2044: CoA synthesis
Organism: Klebsiella pneumoniae NTUH K2044
13 reactions and 12 genes.
Reactions are grouped by the subsystem they have in other AGORA2 strains.

1. ATP:Pantothenate 4-Phosphotransferase, EC 2.7.1.33
   ATP + pantetheine <=> ADP + H+ + Pantetheine 4-phosphate  (cytoplasm)
   Genes: 484021.4.190_7.peg
   MetaNetX MNXR5843

2. Phosphopantetheine Adenylyltransferase (Ec 2.7.7.3)
   ATP + H+ + Pantetheine 4-phosphate => Dephospho-CoA + Diphosphate  (cytoplasm)
   Genes: 484021.4.4681_15.peg
   MetaNetX MNXR4514

3. Dephospho Coenzyme A Kinase, EC 2.7.1.24
   ATP + Dephospho-CoA => ADP + CoA + H+  (cytoplasm)
   Genes: 484021.4.807_12.peg
   Rhea 18248; KEGG R00130; MetaNetX MNXR97762

4. 2 dehydropantoate formaldehyde lyase 3 methyl 2 oxobutanoate forming
   2-Dehydropantoate <=> 3-methyl-2-oxobutanoate + formaldehyde  (cytoplasm)
   Genes: KP1_RS01255
   MetaNetX MNXR7147

5. 3-methyl-2-oxobutanoate hydroxymethyltransferase, EC 2.1.2.11
   3-methyl-2-oxobutanoate + H2O + 5,10-Methylenetetrahydrofolate => 2-Dehydropantoate + 5,6,7,8-Tetrahydrofolate  (cytoplasm)
   Genes: 484021.4.843.peg
   MetaNetX MNXR3626

6. 2-dehydropantoate 2-reductase, EC 1.1.1.169
   2-Dehydropantoate + H+ + NADPH => NADP+ + (R)-Pantoate  (cytoplasm)
   Genes: 484021.4.1081.peg or 484021.4.2154.peg

7. pantothenate synthase, EC 6.3.2.1
   beta-alanine + ATP + (R)-Pantoate => AMP + H+ + (R)-Pantothenate + Diphosphate  (cytoplasm)
   Genes: 484021.4.842.peg
   MetaNetX MNXR4088

8. Pantothenate Kinase, EC 2.7.1.33
   ATP + (R)-Pantothenate => D-4-Phosphopantothenate + ADP + H+  (cytoplasm)
   Genes: 484021.4.190_7.peg
   Rhea 16376; KEGG R03018; MetaNetX MNXR103050

9. Phosphopantothenate-Cysteine Ligase, EC 6.3.2.-, 6.3.2.5
   D-4-Phosphopantothenate + ATP + L-cysteine => N-((R)-4-Phosphopantothenoyl)-L-cysteine + AMP + H+ + Diphosphate  (cytoplasm)
   Genes: KP1_RS24850
   Rhea 25159; KEGG R04230; MetaNetX MNXR103120

10. Phosphopantothenoylcysteine Decarboxylase, EC 4.1.1.36
   N-((R)-4-Phosphopantothenoyl)-L-cysteine + H+ => CO2 + Pantetheine 4-phosphate  (cytoplasm)
   Genes: 484021.4.4686.peg
   Rhea 16796; KEGG R03269; MetaNetX MNXR103098

11. (R)-4-Phosphopantothenate:L-Cysteine Ligase Ec:6.3.2.5
   D-4-Phosphopantothenate + CTP + L-cysteine => N-((R)-4-Phosphopantothenoyl)-L-cysteine + CMP + H+ + Diphosphate  (cytoplasm)
   Genes: 484021.4.4686.peg
   MetaNetX MNXR4400

12. acyl-carrier protein synthase, EC 2.7.8.7
   apoprotein + CoA => acyl carrier protein + H+ + adenosine 3,5-bismonophosphate(4-)  (cytoplasm)
   Genes: KP1_RS19300
   MetaNetX MNXR81542

13. [acyl-carrier-protein] phosphodiesterase, EC 3.1.4.14
   acyl carrier protein + H2O => apoprotein + H+ + Pantetheine 4-phosphate  (cytoplasm)
   Genes: KP1_RS05785
   MetaNetX MNXR81549